A KEGG organism pathway
Organism: Achromobacter insolitus (Prokaryotes > Bacteria > Betaproteobacteria > Achromobacter) (part 5 of 9)
Genes are placed on KEGG's reference pathway by orthology. The organism may not use every step.

Reaction sequence 72
(3) N-Carbamoyl-L-aspartate <=> (S)-Dihydroorotate. (S)-Dihydroorotate + H2O <=> N-Carbamoyl-L-aspartate (R01993, EC 3.5.2.3). Catalysed by dihydroorotase: BUW96_21700, BUW96_22810.
(4) (S)-Dihydroorotate <=> Orotate. (S)-Dihydroorotate + Quinone <=> Orotate + Hydroquinone (R01868, EC 1.3.5.2). Catalysed by dihydroorotate dehydrogenase: BUW96_20630.
(5) Orotate + 5-Phospho-alpha-D-ribose 1-diphosphate <=> Orotidine 5'-phosphate. Orotidine 5'-phosphate + Diphosphate <=> Orotate + 5-Phospho-alpha-D-ribose 1-diphosphate (R01870, EC 2.4.2.10). Catalysed by orotate phosphoribosyltransferase: BUW96_24120.
(6) Orotidine 5'-phosphate <=> UMP. Orotidine 5'-phosphate <=> UMP + CO2 (R00965, EC 4.1.1.23). Catalysed by orotidine-5'-phosphate decarboxylase: BUW96_16415.

Reaction sequence 73 (genes listed for only part of it)
(1) L-Tryptophan <=> L-Formylkynurenine. Reaction R00678 (BUW96_17505), as in step 1 of reaction sequence 68.
(2) L-Formylkynurenine <=> L-Kynurenine. Reaction R01959 (BUW96_14850, BUW96_27960, BUW96_17500), as in step 2 of reaction sequence 68.
(3) L-Kynurenine <=> 3-Hydroxy-L-kynurenine. Reaction R01960. No gene is listed for this step.
(4) 3-Hydroxy-L-kynurenine <=> 3-Hydroxyanthranilate. Reaction R02668 (BUW96_15070), as in step 4 of reaction sequence 68.
(5) 3-Hydroxyanthranilate <=> 2-Amino-3-carboxymuconate semialdehyde. Reaction R02665 (BUW96_16340), as in step 5 of reaction sequence 68.
(6) 2-Amino-3-carboxymuconate semialdehyde <=> 2-Aminomuconate semialdehyde. 2-Amino-3-carboxymuconate semialdehyde <=> 2-Aminomuconate semialdehyde + CO2 (R04323, EC 4.1.1.45). Catalysed by aminocarboxymuconate-semialdehyde decarboxylase: BUW96_16345.
(7) 2-Aminomuconate semialdehyde <=> 2-Aminomuconate. 2-Aminomuconate semialdehyde + NAD+ + H2O <=> 2-Aminomuconate + H+ + NADH (R03889, EC 1.2.1.32). Catalysed by aminomuconate-semialdehyde/2-hydroxymuconate-6-semialdehyde dehydrogenase: BUW96_02880, BUW96_16325.

Reaction sequence 74 (genes listed for only part of it)
(1) Sulfur-carrier protein <=> Adenylyl-[sulfur-carrier protein]. Reaction R07459. No gene is listed for this step.
(2) Adenylyl-[sulfur-carrier protein] <=> Thiocarboxy-[sulfur-carrier protein]. Reaction R07461. No gene is listed for this step.
(3) New starting compound: L-Tyrosine <=> Iminoglycine. Reaction R10246. No gene is listed for this step.
(4) 1-Deoxy-D-xylulose 5-phosphate + Iminoglycine + Thiocarboxy-[sulfur-carrier protein] <=> 2-[(2R,5Z)-2-Carboxy-4-methylthiazol-5(2H)-ylidene]ethyl phosphate. 1-Deoxy-D-xylulose 5-phosphate + Iminoglycine + Thiocarboxy-[sulfur-carrier protein] <=> 2-[(2R,5Z)-2-Carboxy-4-methylthiazol-5(2H)-ylidene]ethyl phosphate + Sulfur-carrier protein + 2 H2O (R10247, EC 2.8.1.10). Catalysed by thiazole synthase: BUW96_28170.
(5) 2-[(2R,5Z)-2-Carboxy-4-methylthiazol-5(2H)-ylidene]ethyl phosphate <=> 2-(2-Carboxy-4-methylthiazol-5-yl)ethyl phosphate. Reaction R09977. No gene is listed for this step.
(6) New starting compound: Aminoimidazole ribotide <=> 4-Amino-2-methyl-5-(phosphooxymethyl)pyrimidine. Aminoimidazole ribotide + S-Adenosyl-L-methionine <=> 4-Amino-2-methyl-5-(phosphooxymethyl)pyrimidine + 5'-Deoxyadenosine + L-Methionine + Formate + CO (R03472, EC 4.1.99.17). Catalysed by phosphomethylpyrimidine synthase: BUW96_23670.
(7) 4-Amino-2-methyl-5-(phosphooxymethyl)pyrimidine <=> 4-Amino-5-hydroxymethyl-2-methylpyrimidine diphosphate. Reaction R04509 (BUW96_22835, BUW96_28165), as in step 3 of reaction sequence 42.
(8) 4-Amino-5-hydroxymethyl-2-methylpyrimidine diphosphate + 2-(2-Carboxy-4-methylthiazol-5-yl)ethyl phosphate <=> Thiamin monophosphate. 4-Amino-5-hydroxymethyl-2-methylpyrimidine diphosphate + 2-(2-Carboxy-4-methylthiazol-5-yl)ethyl phosphate <=> Thiamin monophosphate + Diphosphate + CO2 (R10712, EC 2.5.1.3). Catalysed by thiamine-phosphate pyrophosphorylase: BUW96_22840.
(9) Thiamin monophosphate <=> Thiamin diphosphate. ATP + Thiamin monophosphate <=> ADP + Thiamin diphosphate (R00617, EC 2.7.4.16). Catalysed by thiamine-monophosphate kinase: BUW96_16430.

Reaction sequence 75 (genes listed for only part of it)
(1) D-Erythrose 4-phosphate <=> 4-Phospho-D-erythronate. Reaction R01825. No gene is listed for this step.
(2) 4-Phospho-D-erythronate <=> 2-Oxo-3-hydroxy-4-phosphobutanoate. Reaction R04210. No gene is listed for this step.
(3) 2-Oxo-3-hydroxy-4-phosphobutanoate <=> O-Phospho-4-hydroxy-L-threonine. O-Phospho-4-hydroxy-L-threonine + 2-Oxoglutarate <=> 2-Oxo-3-hydroxy-4-phosphobutanoate + L-Glutamate (R05085, EC 2.6.1.52). Catalysed by phosphoserine aminotransferase: BUW96_17820, BUW96_29385.
(4) O-Phospho-4-hydroxy-L-threonine <=> 2-Amino-3-oxo-4-phosphonooxybutyrate. O-Phospho-4-hydroxy-L-threonine + NAD+ <=> 2-Amino-3-oxo-4-phosphonooxybutyrate + NADH + H+ (R05681, EC 1.1.1.262). Catalysed by 4-hydroxythreonine-4-phosphate dehydrogenase: BUW96_10940, BUW96_17175.
(5) 2-Amino-3-oxo-4-phosphonooxybutyrate <=> 3-Amino-2-oxopropyl phosphate. 2-Amino-3-oxo-4-phosphonooxybutyrate <=> 3-Amino-2-oxopropyl phosphate + CO2 (R07406, EC 1.1.1.262). Catalysed by 4-hydroxythreonine-4-phosphate dehydrogenase: BUW96_10940, BUW96_17175.
(6) 3-Amino-2-oxopropyl phosphate <=> Pyridoxine phosphate. 3-Amino-2-oxopropyl phosphate + 1-Deoxy-D-xylulose 5-phosphate <=> Pyridoxine phosphate + Orthophosphate + 2 H2O (R05838, EC 2.6.99.2). Catalysed by pyridoxine 5-phosphate synthase: BUW96_11095.
(7) Pyridoxine phosphate <=> Pyridoxal phosphate. Pyridoxine phosphate + Oxygen <=> Hydrogen peroxide + Pyridoxal phosphate (R00278, EC 1.4.3.5). Catalysed by pyridoxamine 5'-phosphate oxidase: BUW96_21060.

Reaction sequence 76 (genes listed for only part of it)
(1) trans-Cinnamate <=> cis-3-(3-Carboxyethenyl)-3,5-cyclohexadiene-1,2-diol. trans-Cinnamate + Oxygen + NADH + H+ <=> cis-3-(3-Carboxyethenyl)-3,5-cyclohexadiene-1,2-diol + NAD+ (R06783, EC 1.14.12.19). Catalysed by 3-phenylpropionate/trans-cinnamate dioxygenase ferredoxin reductase component: BUW96_02630, BUW96_09060, BUW96_19785; 3-phenylpropionate/trans-cinnamate dioxygenase ferredoxin component: BUW96_02635.
(2) cis-3-(3-Carboxyethenyl)-3,5-cyclohexadiene-1,2-diol <=> trans-2,3-Dihydroxycinnamate. Reaction R06785. No gene is listed for this step.
(3) From the substrate of step 1: trans-Cinnamate <=> trans-3-Hydroxycinnamate. Reaction R06781. No gene is listed for this step.
(4) trans-3-Hydroxycinnamate <=> trans-2,3-Dihydroxycinnamate. trans-3-Hydroxycinnamate + Oxygen + NADH + H+ <=> trans-2,3-Dihydroxycinnamate + H2O + NAD+ (R06787, EC 1.14.13.127). Catalysed by 3-(3-hydroxy-phenyl)propionate hydroxylase: BUW96_03325, BUW96_05370, BUW96_16675, BUW96_21370.
(5) trans-2,3-Dihydroxycinnamate <=> 2-Hydroxy-6-ketononatrienedioate. Reaction R06788. No gene is listed for this step.
(6) 2-Hydroxy-6-ketononatrienedioate <=> 2-Hydroxy-2,4-pentadienoate. Reaction R06789. No gene is listed for this step.
(7) 2-Hydroxy-2,4-pentadienoate <=> 4-Hydroxy-2-oxopentanoate. 2-Hydroxy-2,4-pentadienoate + H2O <=> 4-Hydroxy-2-oxopentanoate (R02601, EC 4.2.1.80). Catalysed by 2-keto-4-pentenoate hydratase: BUW96_12470, BUW96_13400.
(8) 4-Hydroxy-2-oxopentanoate <=> Acetaldehyde. Acetaldehyde + Pyruvate <=> 4-Hydroxy-2-oxopentanoate (R00750, EC 4.1.3.39). Catalysed by 4-hydroxy 2-oxovalerate aldolase: BUW96_12460.
(9) Acetaldehyde <=> Acetyl-CoA. Acetaldehyde + CoA + NAD+ <=> Acetyl-CoA + NADH + H+ (R00228, EC 1.2.1.10). Catalysed by acetaldehyde dehydrogenase: BUW96_12465.

Reaction sequence 77 (genes listed for only part of it)
(1) UDP <=> dUDP. Reaction R02018 (BUW96_22620, BUW96_22625), as in step 7 of reaction sequence 10.
(2) dUDP <=> dUTP. Reaction R02331 (BUW96_01215), as in step 8 of reaction sequence 10.
(3) dUTP <=> dUMP. Reaction R02100. No gene is listed for this step.
(4) dUMP <=> dTMP. dUMP + 5,10-Methylenetetrahydrofolate <=> Dihydrofolate + dTMP (R02101, EC 2.1.1.45). Catalysed by thymidylate synthase: BUW96_16805.
(5) dTMP <=> dTDP. ATP + dTMP <=> ADP + dTDP (R02094, EC 2.7.4.9). Catalysed by dTMP kinase: BUW96_04245.
(6) dTDP <=> dTTP. ATP + dTDP <=> ADP + dTTP (R02093, EC 2.7.4.6). Catalysed by nucleoside-diphosphate kinase: BUW96_01215.

Reaction sequence 78 (genes listed for only part of it)
(1) Uracil <=> 5,6-Dihydrouracil. Reaction R00978 or R00977. No gene is listed for this step.
(2) 5,6-Dihydrouracil <=> 3-Ureidopropionate. 5,6-Dihydrouracil + H2O <=> 3-Ureidopropionate (R02269, EC 3.5.2.2). Catalysed by dihydropyrimidinase: BUW96_23535.
(3) 3-Ureidopropionate <=> beta-Alanine. 3-Ureidopropionate + H2O <=> beta-Alanine + CO2 + Ammonia (R00905, EC 3.5.1.6). Catalysed by beta-ureidopropionase / N-carbamoyl-L-amino-acid hydrolase: BUW96_02315, BUW96_02800, BUW96_05520, BUW96_07550, BUW96_11340, BUW96_18205.
(4) New starting compound: Thymine <=> (R)-5,6-Dihydrothymine. Reaction R01415 or R11026. No gene is listed for this step.
(5) (R)-5,6-Dihydrothymine <=> (R)-3-Ureidoisobutyrate. (R)-5,6-Dihydrothymine + H2O <=> (R)-3-Ureidoisobutyrate (R03055, EC 3.5.2.2). Catalysed by dihydropyrimidinase: BUW96_23535.
(6) (R)-3-Ureidoisobutyrate <=> (R)-3-Amino-2-methylpropanoate. (R)-3-Ureidoisobutyrate + H2O <=> (R)-3-Amino-2-methylpropanoate + CO2 + Ammonia (R04666, EC 3.5.1.6). Catalysed by beta-ureidopropionase / N-carbamoyl-L-amino-acid hydrolase: BUW96_02315, BUW96_02800, BUW96_05520, BUW96_07550, BUW96_11340, BUW96_18205.

Reaction sequence 79 (genes listed for only part of it)
(1) D-Glucuronate <=> D-Fructuronate. Reaction R01482. No gene is listed for this step.
(2) D-Fructuronate <=> D-Mannonate. D-Mannonate + NAD+ <=> D-Fructuronate + NADH + H+ (R02454, EC 1.1.1.57). Catalysed by fructuronate reductase: BUW96_16355.
(3) D-Mannonate <=> 2-Dehydro-3-deoxy-D-gluconate. D-Mannonate <=> 2-Dehydro-3-deoxy-D-gluconate + H2O (R05606, EC 4.2.1.8). Catalysed by mannonate dehydratase: BUW96_16360.
(4) 2-Dehydro-3-deoxy-D-gluconate <=> 2-Dehydro-3-deoxy-6-phospho-D-gluconate. ATP + 2-Dehydro-3-deoxy-D-gluconate <=> ADP + 2-Dehydro-3-deoxy-6-phospho-D-gluconate (R01541, EC 2.7.1.45). Catalysed by 2-dehydro-3-deoxygluconokinase: BUW96_20980.
(5) 2-Dehydro-3-deoxy-6-phospho-D-gluconate <=> Pyruvate + D-Glyceraldehyde 3-phosphate. 2-Dehydro-3-deoxy-6-phospho-D-gluconate <=> D-Glyceraldehyde 3-phosphate + Pyruvate (R05605, EC 4.1.2.14). Catalysed by 2-dehydro-3-deoxyphosphogluconate aldolase / (4S)-4-hydroxy-2-oxoglutarate aldolase: BUW96_20985.

Reaction sequence 80 (genes listed for only part of it)
(1) 3,4-Dihydroxyphenylacetate <=> 2-Hydroxy-5-carboxymethylmuconate semialdehyde. 3,4-Dihydroxyphenylacetate + Oxygen <=> 2-Hydroxy-5-carboxymethylmuconate semialdehyde (R03303, EC 1.13.11.15). Catalysed by 3,4-dihydroxyphenylacetate 2,3-dioxygenase: BUW96_10090.
(2) 2-Hydroxy-5-carboxymethylmuconate semialdehyde <=> 5-Carboxymethyl-2-hydroxymuconate. 2-Hydroxy-5-carboxymethylmuconate semialdehyde + NAD+ + H2O <=> 5-Carboxymethyl-2-hydroxymuconate + NADH + H+ (R04418, EC 1.2.1.60). Catalysed by 5-carboxymethyl-2-hydroxymuconic-semialdehyde dehydrogenase: BUW96_10095.
(3) 5-Carboxymethyl-2-hydroxymuconate <=> 5-Carboxy-2-oxohept-3-enedioate. Reaction R04379. No gene is listed for this step.
(4) 5-Carboxy-2-oxohept-3-enedioate <=> 2-Hydroxyhepta-2,4-dienedioate. 5-Carboxy-2-oxohept-3-enedioate <=> 2-Hydroxyhepta-2,4-dienedioate + CO2 (R04380, EC 4.1.1.68). Catalysed by 5-oxopent-3-ene-1,2,5-tricarboxylate decarboxylase / 2-hydroxyhepta-2,4-diene-1,7-dioate isomerase: BUW96_10100, BUW96_10105.
(5) 2-Hydroxyhepta-2,4-dienedioate <=> 2-Oxohept-3-enedioate. 2-Oxohept-3-enedioate <=> 2-Hydroxyhepta-2,4-dienedioate (R04134, EC 5.3.3.-). Catalysed by 5-oxopent-3-ene-1,2,5-tricarboxylate decarboxylase / 2-hydroxyhepta-2,4-diene-1,7-dioate isomerase: BUW96_10100, BUW96_10105.

Reaction sequence 81 (genes listed for only part of it)
(1) Benzoate <=> (1R,6S)-1,6-Dihydroxycyclohexa-2,4-diene-1-carboxylate. Reaction R05621. No gene is listed for this step.
(2) (1R,6S)-1,6-Dihydroxycyclohexa-2,4-diene-1-carboxylate <=> Catechol. (1R,6S)-1,6-Dihydroxycyclohexa-2,4-diene-1-carboxylate + NAD+ <=> Catechol + NADH + CO2 + H+ (R00813, EC 1.3.1.25). Catalysed by dihydroxycyclohexadiene carboxylate dehydrogenase: BUW96_17365.
(3) New starting compound: Toluate <=> cis-1,2-Dihydroxy-4-methylcyclohexa-3,5-diene-1-carboxylate. Reaction R05290. No gene is listed for this step.
(4) cis-1,2-Dihydroxy-4-methylcyclohexa-3,5-diene-1-carboxylate <=> 4-Methylcatechol. cis-1,2-Dihydroxy-4-methylcyclohexa-3,5-diene-1-carboxylate + NAD+ <=> 4-Methylcatechol + CO2 + NADH + H+ (R05292, EC 1.3.1.67). Catalysed by dihydroxycyclohexadiene carboxylate dehydrogenase: BUW96_17365.
(5) New starting compound: o-Toluate <=> 1,2-Dihydroxy-6-methylcyclohexa-3,5-dienecarboxylate. Reaction R05428. No gene is listed for this step.
(6) 1,2-Dihydroxy-6-methylcyclohexa-3,5-dienecarboxylate <=> 2,3-Dihydroxytoluene. 1,2-Dihydroxy-6-methylcyclohexa-3,5-dienecarboxylate + NAD+ <=> 2,3-Dihydroxytoluene + NADH + CO2 + H+ (R05314, EC 1.3.1.68). Catalysed by dihydroxycyclohexadiene carboxylate dehydrogenase: BUW96_17365.
(7) New starting compound: m-Methylbenzoate <=> 1,6-Dihydroxy-5-methylcyclohexa-2,4-dienecarboxylate. Reaction R05665. No gene is listed for this step.
(8) 1,6-Dihydroxy-5-methylcyclohexa-2,4-dienecarboxylate <=> 2,3-Dihydroxytoluene. 1,6-Dihydroxy-5-methylcyclohexa-2,4-dienecarboxylate + NAD+ <=> 2,3-Dihydroxytoluene + CO2 + NADH + H+ (R05309, EC 1.3.1.-). Catalysed by dihydroxycyclohexadiene carboxylate dehydrogenase: BUW96_17365.

Reaction sequence 82 (genes listed for only part of it)
(1) D-Glucose 1-phosphate <=> ADP-glucose. Reaction R00948. No gene is listed for this step.
(2) ADP-glucose <=> Amylose. ADP-glucose + Amylose <=> ADP + Amylose (R02421, EC 2.4.1.21). Catalysed by starch synthase: BUW96_06090.
(3) Amylose <=> Starch (R02110, EC 2.4.1.18). Catalysed by 1,4-alpha-glucan branching enzyme: BUW96_06105.
(4) Starch <=> Maltodextrin. Starch + n H2O <=> (n+1) Maltodextrin (R11261, EC 3.2.1.68). Catalysed by isoamylase: BUW96_06110.
(5) Maltodextrin <=> 1-alpha-D-[(1->4)-alpha-D-Glucosyl](n-1)-alpha-D-glucopyranoside (R01824, EC 5.4.99.15). Catalysed by (1->4)-alpha-D-glucan 1-alpha-D-glucosylmutase: BUW96_06125.
(6) 1-alpha-D-[(1->4)-alpha-D-Glucosyl](n-1)-alpha-D-glucopyranoside <=> alpha,alpha-Trehalose. Reaction R11256. No gene is listed for this step.

Reaction sequence 83 (genes listed for only part of it)
(1) GTP <=> (8S)-3',8-Cyclo-7,8-dihydroguanosine 5'-triphosphate. GTP + S-Adenosyl-L-methionine + Reduced acceptor <=> (8S)-3',8-Cyclo-7,8-dihydroguanosine 5'-triphosphate + 5'-Deoxyadenosine + L-Methionine + Acceptor (R09394, EC 4.1.99.22). Catalysed by GTP 3',8-cyclase: BUW96_04920, BUW96_14680.
(2) (8S)-3',8-Cyclo-7,8-dihydroguanosine 5'-triphosphate <=> Precursor Z. (8S)-3',8-Cyclo-7,8-dihydroguanosine 5'-triphosphate + H2O <=> Precursor Z + Diphosphate (R11372, EC 4.6.1.17). Catalysed by cyclic pyranopterin monophosphate synthase: BUW96_14650.
(3) Precursor Z <=> Molybdopterin. Reaction R09395. No gene is listed for this step.
(4) Molybdopterin <=> Adenylated molybdopterin. ATP + Molybdopterin <=> Diphosphate + Adenylated molybdopterin (R09726, EC 2.7.7.75). Catalysed by molybdopterin adenylyltransferase: BUW96_14665; molybdopterin adenylyltransferase: BUW96_14275.
(5) Adenylated molybdopterin <=> Molybdoenzyme molybdenum cofactor. Adenylated molybdopterin + Molybdate <=> Molybdoenzyme molybdenum cofactor + AMP + H2O (R09735, EC 2.10.1.1). Catalysed by molybdopterin molybdotransferase: BUW96_14670.

Reaction sequence 84 (genes listed for only part of it)
(1) AMP <=> IMP. Reaction R00181. No gene is listed for this step.
(2) IMP <=> Inosine. IMP + H2O <=> Inosine + Orthophosphate (R01126, EC 3.1.3.5). Catalysed by 5'-nucleotidase: BUW96_28435; 5'/3'-nucleotidase: BUW96_07045; 5'-nucleotidase / UDP-sugar diphosphatase: BUW96_27125.
(3) From the substrate of step 1: AMP <=> Adenosine. AMP + H2O <=> Adenosine + Orthophosphate (R00183, EC 3.1.3.5). Catalysed by 5'-nucleotidase: BUW96_28435; 5'/3'-nucleotidase: BUW96_07045; 5'-nucleotidase / UDP-sugar diphosphatase: BUW96_27125.
(4) Adenosine <=> Inosine. Adenosine + H2O <=> Inosine + Ammonia (R01560, EC 3.5.4.4). Catalysed by purine-nucleoside/S-methyl-5'-thioadenosine phosphorylase / adenosine deaminase: BUW96_18090.
(5) Inosine <=> Hypoxanthine. Inosine + Orthophosphate <=> Hypoxanthine + alpha-D-Ribose 1-phosphate (R01863, EC 2.4.2.1). Catalysed by purine-nucleoside/S-methyl-5'-thioadenosine phosphorylase / adenosine deaminase: BUW96_18090.
(6) Hypoxanthine <=> Xanthine. Reaction R01768 or R01769. No gene is listed for this step.
(7) Xanthine <=> Urate. Reaction R02103 or R02107. No gene is listed for this step.

Reaction sequence 85 (genes listed for only part of it)
(1) UDP-N-acetyl-alpha-D-glucosamine <=> UDP-N-acetyl-2-amino-2-deoxy-D-glucuronate. Reaction R00421 (BUW96_06540, BUW96_16785, BUW96_26930), as in step 1 of reaction sequence 43.
(2) UDP-N-acetyl-2-amino-2-deoxy-D-glucuronate <=> UDP-2-acetamido-2-deoxy-alpha-D-ribo-hex-3-uluronate. UDP-N-acetyl-2-amino-2-deoxy-D-glucuronate + NAD+ <=> UDP-2-acetamido-2-deoxy-alpha-D-ribo-hex-3-uluronate + NADH + H+ (R10140, EC 1.1.1.335). Catalysed by UDP-N-acetyl-2-amino-2-deoxyglucuronate dehydrogenase: BUW96_24710.
(3) UDP-2-acetamido-2-deoxy-alpha-D-ribo-hex-3-uluronate <=> UDP-2-acetamido-3-amino-2,3-dideoxy-alpha-D-glucuronate. UDP-2-acetamido-2-deoxy-alpha-D-ribo-hex-3-uluronate + L-Glutamate <=> UDP-2-acetamido-3-amino-2,3-dideoxy-alpha-D-glucuronate + 2-Oxoglutarate (R10141, EC 2.6.1.98). Catalysed by UDP-2-acetamido-2-deoxy-ribo-hexuluronate aminotransferase: BUW96_24720.
(4) UDP-2-acetamido-3-amino-2,3-dideoxy-alpha-D-glucuronate <=> UDP-2,3-diacetamido-2,3-dideoxy-alpha-D-glucuronate. Acetyl-CoA + UDP-2-acetamido-3-amino-2,3-dideoxy-alpha-D-glucuronate <=> CoA + UDP-2,3-diacetamido-2,3-dideoxy-alpha-D-glucuronate (R10100, EC 2.3.1.201). Catalysed by UDP-2-acetamido-3-amino-2,3-dideoxy-glucuronate N-acetyltransferase: BUW96_24715.
(5) UDP-2,3-diacetamido-2,3-dideoxy-alpha-D-glucuronate <=> UDP-2,3-diacetamido-2,3-dideoxy-alpha-D-mannuronate. Reaction R09600. No gene is listed for this step.

Reaction sequence 86 (genes listed for only part of it)
(1) L-Glutamate <=> 4-Aminobutanoate. Reaction R00261. No gene is listed for this step.
(2) 4-Aminobutanoate <=> Succinate semialdehyde. 4-Aminobutanoate + 2-Oxoglutarate <=> Succinate semialdehyde + L-Glutamate (R01648, EC 2.6.1.19). Catalysed by 4-aminobutyrate aminotransferase: BUW96_11570; 4-aminobutyrate aminotransferase / (S)-3-amino-2-methylpropionate transaminase / 5-aminovalerate transaminase: BUW96_04270.
(3) Succinate semialdehyde <=> Succinate. Succinate semialdehyde + NAD+ + H2O <=> Succinate + NADH + H+ (R00713, EC 1.2.1.16). Catalysed by succinate-semialdehyde dehydrogenase / glutarate-semialdehyde dehydrogenase: BUW96_05845, gabD (BUW96_11575), gabD (BUW96_23355), BUW96_25340. Alternatively: Succinate semialdehyde + NADP+ + H2O <=> Succinate + NADPH + H+ (R00714, EC 1.2.1.16, 1.2.1.79). Catalysed by succinate-semialdehyde dehydrogenase / glutarate-semialdehyde dehydrogenase: BUW96_05845, gabD, BUW96_25340.

Reaction sequence 87 (genes listed for only part of it)
(1) L-Methionine <=> S-Adenosyl-L-methionine. Orthophosphate + Diphosphate + S-Adenosyl-L-methionine <=> ATP + L-Methionine + H2O (R00177, EC 2.5.1.6). Catalysed by S-adenosylmethionine synthetase: BUW96_24490.
(2) S-Adenosyl-L-methionine <=> S-Adenosyl-L-homocysteine. S-Adenosyl-L-methionine + DNA cytosine <=> S-Adenosyl-L-homocysteine + 5-Methylcytosine in DNA (R04858, EC 2.1.1.37). Catalysed by DNA (cytosine-5)-methyltransferase 1: BUW96_22390.
(3) S-Adenosyl-L-homocysteine <=> L-Homocysteine. S-Adenosyl-L-homocysteine + H2O <=> Adenosine + L-Homocysteine (R00192, EC 3.13.2.1). Catalysed by adenosylhomocysteinase: BUW96_24405.
(4) L-Serine + L-Homocysteine <=> L-Cystathionine. Reaction R01290. No gene is listed for this step.

Reaction sequence 88 (genes listed for only part of it)
(1) Putrescine <=> gamma-L-Glutamylputrescine. Reaction R07414. No gene is listed for this step.
(2) gamma-L-Glutamylputrescine <=> gamma-Glutamyl-gamma-aminobutyraldehyde. gamma-L-Glutamylputrescine + H2O + Oxygen <=> gamma-Glutamyl-gamma-aminobutyraldehyde + Ammonia + Hydrogen peroxide (R07415, EC 1.4.3.-). Catalysed by gamma-glutamylputrescine oxidase: BUW96_12850.
(3) gamma-Glutamyl-gamma-aminobutyraldehyde <=> 4-(L-gamma-Glutamylamino)butanoate. gamma-Glutamyl-gamma-aminobutyraldehyde + NAD+ + H2O <=> 4-(L-gamma-Glutamylamino)butanoate + NADH + H+ (R07417, EC 1.2.1.99). Catalysed by 4-(gamma-glutamylamino)butanal dehydrogenase: BUW96_05515. Alternatively: gamma-Glutamyl-gamma-aminobutyraldehyde + NADP+ + H2O <=> 4-(L-gamma-Glutamylamino)butanoate + NADPH + H+ (R07418, EC 1.2.1.99). Catalysed by 4-(gamma-glutamylamino)butanal dehydrogenase: BUW96_05515.
(4) 4-(L-gamma-Glutamylamino)butanoate <=> 4-Aminobutanoate. Reaction R07419. No gene is listed for this step.

Reaction sequence 89 (genes listed for only part of it)
(1) Tetrahydrofolate <=> 5,10-Methylenetetrahydrofolate. Reaction R00945 (glyA, BUW96_29395), as in step 1 of reaction sequence 63.
(2) 5,10-Methylenetetrahydrofolate <=> 5,10-Methenyltetrahydrofolate. 5,10-Methylenetetrahydrofolate + NADP+ <=> 5,10-Methenyltetrahydrofolate + NADPH (R01220, EC 1.5.1.5). Catalysed by methylenetetrahydrofolate dehydrogenase (NADP+) / methenyltetrahydrofolate cyclohydrolase: BUW96_03660.
(3) 5,10-Methenyltetrahydrofolate <=> 10-Formyltetrahydrofolate. 5,10-Methenyltetrahydrofolate + H2O <=> 10-Formyltetrahydrofolate + H+ (R01655, EC 3.5.4.9). Catalysed by methylenetetrahydrofolate dehydrogenase (NADP+) / methenyltetrahydrofolate cyclohydrolase: BUW96_03660.
(4) 10-Formyltetrahydrofolate <=> Tetrahydrofolate. Reaction R00943. No gene is listed for this step.

Reaction sequence 90 (genes listed for only part of it)
(1) Sulfate <=> Adenylyl sulfate. ATP + Sulfate <=> Diphosphate + Adenylyl sulfate (R00529, EC 2.7.7.4). Catalysed by sulfate adenylyltransferase subunit 1: BUW96_17640; sulfate adenylyltransferase subunit 2: BUW96_17645.
(2) Adenylyl sulfate <=> 3'-Phosphoadenylyl sulfate. Reaction R00509. No gene is listed for this step.
(3) 3'-Phosphoadenylyl sulfate <=> Sulfite. Thioredoxin + 3'-Phosphoadenylyl sulfate <=> Thioredoxin disulfide + Sulfite + Adenosine 3',5'-bisphosphate (R02021, EC 1.8.4.8). Catalysed by phosphoadenosine phosphosulfate reductase: BUW96_17650.
(4) Sulfite <=> Hydrogen sulfide. Hydrogen sulfide + 3 NADP+ + 3 H2O <=> Sulfite + 3 NADPH + 3 H+ (R00858, EC 1.8.1.2). Catalysed by sulfite reductase (NADPH) flavoprotein alpha-component: BUW96_10195; sulfite reductase (NADPH) hemoprotein beta-component: BUW96_28220.

Reaction sequence 91 (genes listed for only part of it)
(1) Pyruvate <=> (R)-2-Methylmalate. Reaction R07399. No gene is listed for this step.
(2) (R)-2-Methylmalate <=> 2-Methylmaleate. (R)-2-Methylmalate <=> 2-Methylmaleate + H2O (R03896, EC 4.2.1.35). Catalysed by 3-isopropylmalate/(R)-2-methylmalate dehydratase large subunit: BUW96_01545, BUW96_03535, BUW96_24430; 3-isopropylmalate/(R)-2-methylmalate dehydratase small subunit: BUW96_01550, BUW96_03540, BUW96_24425.
(3) 2-Methylmaleate <=> D-erythro-3-Methylmalate. 2-Methylmaleate + H2O <=> D-erythro-3-Methylmalate (R03898, EC 4.2.1.35). Catalysed by 3-isopropylmalate/(R)-2-methylmalate dehydratase large subunit: BUW96_01545, BUW96_03535, BUW96_24430; 3-isopropylmalate/(R)-2-methylmalate dehydratase small subunit: BUW96_01550, BUW96_03540, BUW96_24425.
(4) D-erythro-3-Methylmalate <=> 2-Oxobutanoate. 2-Oxobutanoate + CO2 + NADH + H+ <=> D-erythro-3-Methylmalate + NAD+ (R00994, EC 1.1.1.85). Catalysed by 3-isopropylmalate dehydrogenase: BUW96_01555.

Reaction sequence 92 (genes listed for only part of it)
(1) Dimethylallyl diphosphate + Isopentenyl diphosphate <=> Geranyl diphosphate. Dimethylallyl diphosphate + Isopentenyl diphosphate <=> Diphosphate + Geranyl diphosphate (R01658, EC 2.5.1.1). Catalysed by farnesyl diphosphate synthase: BUW96_17230.
(2) Geranyl diphosphate + Isopentenyl diphosphate <=> trans,trans-Farnesyl diphosphate. Geranyl diphosphate + Isopentenyl diphosphate <=> Diphosphate + trans,trans-Farnesyl diphosphate (R02003, EC 2.5.1.10). Catalysed by farnesyl diphosphate synthase: BUW96_17230.
(3) trans,trans-Farnesyl diphosphate + Isopentenyl diphosphate <=> Geranylgeranyl diphosphate. Reaction R02061. No gene is listed for this step.

Reaction sequence 93 (genes listed for only part of it)
(1) alpha-D-Glucose <=> alpha-D-Glucose 6-phosphate. Reaction R01786 or R02189. No gene is listed for this step.
(2) alpha-D-Glucose 6-phosphate <=> D-Glucose 1-phosphate. D-Glucose 1-phosphate <=> alpha-D-Glucose 6-phosphate (R00959, EC 5.4.2.2). Catalysed by phosphomannomutase / phosphoglucomutase: BUW96_11605, BUW96_16740.
(3) D-Glucose 1-phosphate <=> UDP-glucose. UTP + D-Glucose 1-phosphate <=> Diphosphate + UDP-glucose (R00289, EC 2.7.7.9). Catalysed by UTP--glucose-1-phosphate uridylyltransferase: BUW96_12735, BUW96_20705.

Reaction sequence 94 (genes listed for only part of it)
(1) D-Galactose <=> alpha-D-Galactose (R10619, EC 5.1.3.3). Catalysed by aldose 1-epimerase: BUW96_12145.
(2) alpha-D-Galactose <=> alpha-D-Galactose 1-phosphate. Reaction R01092. No gene is listed for this step.
(3) alpha-D-Galactose 1-phosphate + UDP-glucose <=> UDP-alpha-D-galactose + D-Glucose 1-phosphate. Reaction R00955. No gene is listed for this step.
(4) UDP-alpha-D-galactose <=> UDP-glucose. UDP-glucose <=> UDP-alpha-D-galactose (R00291, EC 5.1.3.2). Catalysed by UDP-glucose 4-epimerase: BUW96_11595.

Reaction sequence 95 (genes listed for only part of it)
(1) Hydroxyproline <=> cis-4-Hydroxy-D-proline. Reaction R03296. No gene is listed for this step.
(2) cis-4-Hydroxy-D-proline <=> 1-Pyrroline-4-hydroxy-2-carboxylate. Reaction R11428. No gene is listed for this step.
(3) 1-Pyrroline-4-hydroxy-2-carboxylate <=> 2,5-Dioxopentanoate. 1-Pyrroline-4-hydroxy-2-carboxylate + H2O <=> 2,5-Dioxopentanoate + Ammonia (R02280, EC 3.5.4.22). Catalysed by 1-pyrroline-4-hydroxy-2-carboxylate deaminase: BUW96_21995.
(4) 2,5-Dioxopentanoate <=> 2-Oxoglutarate. 2,5-Dioxopentanoate + NADP+ + H2O <=> 2-Oxoglutarate + NADPH + H+ (R00264, EC 1.2.1.26, 1.2.1.3). Catalysed by aldehyde dehydrogenase (NAD+): BUW96_03155; 2,5-dioxopentanoate dehydrogenase: BUW96_16285.

Reaction sequence 96 (genes listed for only part of it)
(1) GMP <=> Guanosine. GMP + H2O <=> Guanosine + Orthophosphate (R01227, EC 3.1.3.5). Catalysed by 5'-nucleotidase: BUW96_28435; 5'/3'-nucleotidase: BUW96_07045; 5'-nucleotidase / UDP-sugar diphosphatase: BUW96_27125.
(2) Guanosine <=> Guanine. Guanosine + Orthophosphate <=> Guanine + alpha-D-Ribose 1-phosphate (R02147, EC 2.4.2.1). Catalysed by purine-nucleoside/S-methyl-5'-thioadenosine phosphorylase / adenosine deaminase: BUW96_18090.
(3) Guanine <=> Xanthine. Reaction R01676. No gene is listed for this step.
(4) Xanthine <=> Urate. Reaction R02103 or R02107. No gene is listed for this step.

Reaction sequence 97 (genes listed for only part of it)
(1) Sedoheptulose 7-phosphate <=> D-glycero-alpha-D-manno-Heptose 7-phosphate (R09769, EC 5.3.1.28). Catalysed by D-sedoheptulose 7-phosphate isomerase: BUW96_24030.
(2) D-glycero-alpha-D-manno-Heptose 7-phosphate <=> D-glycero-alpha-D-manno-Heptose 1,7-bisphosphate. Reaction R09770. No gene is listed for this step.
(3) D-glycero-alpha-D-manno-Heptose 1,7-bisphosphate <=> D-glycero-alpha-D-manno-Heptose 1-phosphate. D-glycero-alpha-D-manno-Heptose 1,7-bisphosphate + H2O <=> D-glycero-alpha-D-manno-Heptose 1-phosphate + Orthophosphate (R09771, EC 3.1.3.83). Catalysed by D-glycero-D-manno-heptose 1,7-bisphosphate phosphatase: BUW96_21290.
(4) D-glycero-alpha-D-manno-Heptose 1-phosphate <=> GDP-D-glycero-alpha-D-manno-heptose. Reaction R09772. No gene is listed for this step.

Reaction sequence 98 (genes listed for only part of it)
(1) S,S-Dimethyl-beta-propiothetin <=> 3-(Methylthio)propanoate. Reaction R10333. No gene is listed for this step.
(2) 3-(Methylthio)propanoate <=> 3-(Methylthio)propanoyl-CoA. ATP + 3-(Methylthio)propanoate + CoA <=> AMP + Diphosphate + 3-(Methylthio)propanoyl-CoA (R10820, EC 6.2.1.44). Catalysed by 3-(methylthio)propionyl---CoA ligase: BUW96_02205, BUW96_14800.
(3) 3-(Methylthio)propanoyl-CoA <=> 3-(Methylthio)acryloyl-CoA. 3-(Methylthio)propanoyl-CoA + Acceptor <=> 3-(Methylthio)acryloyl-CoA + Reduced acceptor (R11130, EC 1.3.99.41). Catalysed by 3-(methylsulfanyl)propanoyl-CoA dehydrogenase: BUW96_02200, BUW96_17680.
(4) 3-(Methylthio)acryloyl-CoA <=> Methanethiol + Acetaldehyde. Reaction R10936. No gene is listed for this step.

Reaction sequence 99 (genes listed for only part of it)
(1) 6-Sulfo-beta-D-quinovose <=> 6-Deoxy-6-sulfo-D-fructose. Reaction R10765. No gene is listed for this step.
(2) 6-Deoxy-6-sulfo-D-fructose <=> 6-Deoxy-6-sulfo-D-fructose 1-phosphate. ATP + 6-Deoxy-6-sulfo-D-fructose <=> ADP + 6-Deoxy-6-sulfo-D-fructose 1-phosphate (R10970, EC 2.7.1.184). Catalysed by sulfofructose kinase: BUW96_21180.
(3) 6-Deoxy-6-sulfo-D-fructose 1-phosphate <=> (2S)-3-Sulfolactaldehyde. Reaction R10760. No gene is listed for this step.
(4) (2S)-3-Sulfolactaldehyde <=> (2S)-2,3-Dihydroxypropane-1-sulfonate. (2S)-2,3-Dihydroxypropane-1-sulfonate + NAD+ <=> (2S)-3-Sulfolactaldehyde + NADH + H+ (R10719, EC 1.1.1.373). Catalysed by 4-hydroxybutyrate dehydrogenase / sulfolactaldehyde 3-reductase: BUW96_19440.

Further reactions
* Delta7-Avenasterol <=> 5-Dehydroavenasterol. Delta7-Avenasterol + 2 Ferrocytochrome b5 + Oxygen + 2 H+ <=> 5-Dehydroavenasterol + 2 Ferricytochrome b5 + 2 H2O (R07486, EC 1.14.19.20). Catalysed by Delta7-sterol 5-desaturase: BUW96_24905.
* Episterol <=> 5-Dehydroepisterol. Episterol + 2 Ferrocytochrome b5 + Oxygen + 2 H+ <=> 5-Dehydroepisterol + 2 Ferricytochrome b5 + 2 H2O (R07491, EC 1.14.19.20). Catalysed by Delta7-sterol 5-desaturase: BUW96_24905.
* 3-Oxopropanoate <=> 3-Hydroxypropanoate. 3-Hydroxypropanoate + NADP+ <=> 3-Oxopropanoate + NADPH + H+ (R09289, EC 1.1.1.-). Catalysed by 3-hydroxypropanoate dehydrogenase: BUW96_12415.
* 3-Hydroxypropionyl-CoA <=> Propenoyl-CoA. 3-Hydroxypropionyl-CoA <=> Propenoyl-CoA + H2O (R03045, EC 4.2.1.17). Catalysed by enoyl-CoA hydratase: BUW96_27625.
* Propenoyl-CoA <=> Propanoyl-CoA. Propanoyl-CoA + NADP+ <=> Propenoyl-CoA + NADPH + H+ (R00919, EC 1.3.1.-). Catalysed by acrylyl-CoA reductase (NADPH): BUW96_19345, BUW96_28900.
* (3S)-Citramalyl-CoA <=> Acetyl-CoA + Pyruvate (R00237, EC 4.1.3.25). Catalysed by (S)-citramalyl-CoA lyase: BUW96_21185.
* Lathosterol <=> 7-Dehydrocholesterol. Lathosterol + 2 Ferrocytochrome b5 + Oxygen + 2 H+ <=> 7-Dehydrocholesterol + 2 Ferricytochrome b5 + 2 H2O (R07215, EC 1.14.19.20). Catalysed by Delta7-sterol 5-desaturase: BUW96_24905.

The pathway described above: Metabolic pathways - Achromobacter insolitus
KEGG pathway ais01100
